Pathway: Phosphotransferase system (PTS) - Microbacterium sp. HA-8
KEGG pathway mici02060
Organism: Microbacterium sp. HA-8 (Prokaryotes > Bacteria > Actinomycetota > Microbacterium)
Derived from the reference map by orthology, which does not show that the pathway is active here.
Class: Environmental Information Processing > Membrane transport

[Interactions and regulation (reference wiring, genes placed by orthology)]
- ptsP activates AB2L57_13595 [ptsH]/AB2L57_13610 [ptsH] by phosphorylation.
- AB2L57_13595 [ptsH]/AB2L57_13610 [ptsH] activates AB2L57_13605 [celA] and AB2L57_13625 [cmtB]/AB2L57_13620 [mtlA] by phosphorylation.
- AB2L57_13625 [cmtB]/AB2L57_13620 [mtlA] is linked to D-Mannitol 1-phosphate (relation type not given).
- AB2L57_13605 [celA] is linked to N,N'-Diacetylchitobiose 6'-phosphate/6-Phospho-beta-D-glucosyl-(1,4)-D-glucose (relation type not given).
- AB2L57_13595 [ptsH]/AB2L57_13610 [ptsH] activates AB2L57_09825 [fruA] by phosphorylation.
- AB2L57_09820 [fruK] is linked to beta-D-Fructose 1,6-bisphosphate (relation type not given).
- Mannitol is linked to AB2L57_13625 [cmtB]/AB2L57_13620 [mtlA] (relation type not given).
- Cellobiose/Chitobiose is linked to AB2L57_13605 [celA] (relation type not given).

[Genes]
- ptsP (AB2L57_13615): (GenBank) phosphoenolpyruvate--protein phosphotransferase [K08483; EC 2.7.3.9]
- AB2L57_13595: HPr family phosphocarrier protein [K02784]
- AB2L57_13610: HPr family phosphocarrier protein [K02784]
- AB2L57_13625: PTS sugar transporter subunit IIA [K02798; EC 2.7.1.197]
- AB2L57_13620: PTS mannitol transporter subunit IICB [K02800; EC 2.7.1.197]
- AB2L57_13605: PTS sugar transporter subunit IIB [K02760; EC 2.7.1.196, 2.7.1.205]
- AB2L57_09825: fructose-specific PTS transporter subunit EIIC [K02770; EC 2.7.1.202]
- AB2L57_09820: 1-phosphofructokinase family hexose kinase [K00882; EC 2.7.1.56]
